One subsystem of blankName (QuantitativeBiology/ai-hackathon-humangem), a genome-scale metabolic model of Homo sapiens: 12 reactions and 2 genes.

reaction | equation | compartment | EC | gene rule | PMID
N6-D-Biotinyl-L-lysine amidohydrolase | biocytin + H2O → biotin + lysine | nucleus | 3.5.1.12 | BTD | -
N6-D-Biotinyl-L-lysine amidohydrolase | biocytin + H2O → biotin + lysine | extracellular | 3.5.1.12 | BTD | -
N6-D-Biotinyl-L-lysine amidohydrolase | biocytin + H2O → biotin + lysine | cytosol | 3.5.1.12 | BTD | -
biotin:CoA ligase (AMP-forming) | ATP + biotin + H+ → biotinyl-5-AMP + PPi | cytosol | 6.3.4.9, 6.3.4.10, 6.3.4.11, 6.3.4.15 | HLCS | -
Biotinyl-5'-AMP:apo-[carboxylase] ligase (AMP-forming) | apoC-lys + biotinyl-5-AMP → AMP + apoC-lys_btn + H+ | cytosol | 6.3.4.9, 6.3.4.10, 6.3.4.11, 6.3.4.15 | HLCS | -
MAR07671 | apoC-lys_btn + H2O → MAM00185c + biocytin | cytosol | 3.4.-.- | - | -
MAR07669 | MAM00185c + lysine → apoC-lys + H+ + H2O | cytosol | - | - | -
Apocarboxylase Formation, Mitochondrial | lysine + MAM00185m → H+ + H2O + apoC-lys | mitochondria | - | - | -
Holocarboxylase Synthestase (Biotin Protein Ligase), Mitochondrial | apoC-lys + biotinyl-5-AMP → AMP + H+ + apoC-lys_btn | mitochondria | 3.5.1.12 | HLCS | -
Proteolysis of ApoC-Lys-Biotin, Mitochondrial | H2O + apoC-lys_btn → MAM00185m + biocytin | mitochondria | - | - | -
Biotinidase (Biotin), Mitochondrial | H2O + biocytin → lysine + biotin | mitochondria | 3.5.1.12 | BTD | 12459313, 15059618
Biotin-[Acetyl Coenzyme A-Carboxylase] Ligase, Mitochondrial | ATP + H+ + biotin → PPi + biotinyl-5-AMP | mitochondria | 6.3.4.15 | HLCS | 12459313, 7842009

Genes: BTD, HLCS

Subsystem: Biotin metabolism